UMP biosynthesis II in an organism or community that the file does not name
Subsystem of Rectum.out.p_ctg.gfa.seq.fa.len.linear.fa.bin.721 (ParkinsonLab/ChickenGIT_modeling), a genome-scale metabolic model of an organism or community that the file does not name. It holds 11 reactions and 7 genes.

1. hydrogen-carbonate:L-glutamine amido-ligase (ADP-forming, carbamate-phosphorylating) (rxn00414_c0), EC 6.3.5.5, 2.7.2.9
   H2O + 2 ATP + L-Glutamine + H2CO3 → 2 ADP + Phosphate + 2 H+ + Carbamoylphosphate + L-Glutamate  (cytosol)
   Genes: sequence_1_419709_416569 and sequence_1_420785_419721

2. Carbamoyl-phosphate:L-aspartate carbamoyltransferase (rxn01018_c0), EC 2.1.3.2
   Carbamoylphosphate + L-Aspartate ⇌ Phosphate + H+ + N-Carbamoyl-L-aspartate  (cytosol)
   Genes: sequence_3_256467_255550

3. (S)-Dihydroorotate amidohydrolase (rxn01465_c0), EC 3.5.2.3
   H2O + S-Dihydroorotate ⇌ H+ + N-Carbamoyl-L-aspartate  (cytosol)
   Genes: sequence_1_423084_421822

4. rxn07456 (rxn07456_c0), EC 6.3.5.5, 2.7.2.9
   2 ATP + NH3 + H2CO3 → 2 ADP + Phosphate + 2 H+ + Carbamoylphosphate  (cytosol)
   Genes: sequence_1_419709_416569 and sequence_1_420785_419721

5. (S)-dihydroorotate:quinone oxidoreductase (rxn08335_c0), EC 1.3.98.1, 1.3.3.1
   S-Dihydroorotate + Ubiquinone-8 → Orotate + Ubiquinol-8  (cytosol)
   Genes: sequence_2_226757_225855

6. Orotidine-5'-phosphate:diphosphate phospho-alpha-D-ribosyl-transferase (rxn01362_c0), EC 2.4.2.10
   PRPP + Orotate → H+ + PPi + Orotidylic acid  (cytosol)
   Genes: sequence_2_1261428_1260793

7. orotidine-5'-phosphate carboxy-lyase (UMP-forming) (rxn00710_c0), EC 4.1.1.23
   H+ + Orotidylic acid → CO2 + UMP  (cytosol)
   Genes: sequence_1_421763_420876

8. dihydroorotic acid (menaquinone-8) (rxn08336_c0), EC 1.3.98.1, 1.3.3.1
   S-Dihydroorotate + Menaquinone 8 → Orotate + Menaquinol 8  (cytosol)
   Genes: sequence_2_226757_225855

9. 5-fluorouridine monophosphate:diphosphate phospho-alpha-D-ribosyl-transferase (rxn11759_c0), EC 2.4.2.10
   PRPP + 5-FU → PPi + 5-Fluorouridine monophosphate  (cytosol)
   Genes: sequence_2_1261428_1260793

10. Fumarate dependent DHORD (rxn13251_c0), EC 1.3.98.1, 1.3.3.1
   S-Dihydroorotate + Fumarate → Orotate + Succinate  (cytosol)
   Genes: sequence_2_226757_225855

11. Dihydroorotate dehydrogenase (rxn27812_c0), EC 1.3.98.1, 1.3.3.1
   O2 + S-Dihydroorotate → H2O2 + Orotate  (cytosol)
   Genes: sequence_2_226757_225855